AGORA2 Streptococcus mutans ST1: Urea cycle
Organism: Streptococcus mutans ST1
8 reactions and 7 genes.

reaction | equation | compartment | EC | gene rule | PMID
ACGS: N-acetylglutamate synthase | Acetyl-CoA + L-glutamate → N-acetyl-L-glutamate(2-) + Coenzyme A + proton | cytosol | 2.3.1.1 | 857118.3.264_19_1.peg or 857118.3.264_19_1.peg | -
ACODAr: Acetylornithine deacetylase, reversible | N(2)-acetyl-L-ornithine + Water ⇌ Acetate + Ornithine | cytosol | 3.5.1.14, 3.5.1.16 | 857118.3.262_8.peg | -
GLYAMDTRc: Glycine Amidinotransferase, Cytosolic | L-arginine + Glycine ⇌ guanidinoacetic acid + Ornithine | cytosol | 2.1.4.1 | SMU83_RS05270 | -
OCBT: ornithine carbamoyltransferase | Carbamoyl phosphate + Ornithine ⇌ L-citrulline + proton + hydrogenphosphate | cytosol | 2.1.3.3 | 857118.3.1915_21.peg | -
ORNDC: Ornithine Decarboxylase | proton + Ornithine → Carbon dioxide + Putrescine | cytosol | 4.1.1.17 | I6L88_RS01175 or SMU83_RS07515 | -
SPMS: Spermidine Synthase | S-Adenosylmethioninamine + Putrescine → 5-Methylthioadenosine + proton + Spermidine | cytosol | 2.5.1.16 | - | -
AGPR: N-acetyl-g-glutamyl-phosphate reductase | 2-acetamido-5-oxopentanoate + Nicotinamide adenine dinucleotide phosphate + hydrogenphosphate ⇌ N-acetyl-L-gamma-glutamyl phosphate(3-) + proton + Nicotinamide adenine dinucleotide phosphate - reduced | cytosol | 1.2.1.38 | 857118.3.263_5.peg | -
G5SADs: L-Glutamate 5-Semialdehyde Dehydratase (Spontaneous) | L-Glutamate 5-semialdehyde → 1-Pyrroline-5-carboxylate + Water + proton | cytosol | - | - | -